Path2Models BMID000000141318: Zeatin biosynthesis
Organism: Rickettsia prowazekii str. BuV67-CWPP
1 reaction and 1 gene.
The model assigns no subsystems; reactions are grouped by the KEGG pathway of their KEGG reaction, so a group may be only a fragment of its pathway. Arrows are two-way because the pipeline did not curate directions.

reaction | equation | compartment | EC | gene rule | PMID
delta2-isopentenyl-diphosphate:tRNA isopentenyltransferase | Dimethylallyl diphosphate + polynucleotide <=> diphosphate(3-) + tRNA containing 6-isopentenyladenosine | intracellular | 2.5.1.75, 2.5.1.8 | MA1_02455 | -